Transport, extracellular in an organism or community that the file does not name
Subsystem of bin79.mdl (vicru93/Community-scale-metabolic-modelling-in-AD), a genome-scale metabolic model of an organism or community that the file does not name. It holds 11 reactions and 6 genes.
The model file names no subsystems; reactions are grouped by the subsystem or pathway that their identifiers have in BiGG, VMH, KEGG or MetaCyc, so a group may be only a fragment of its pathway.

1. Inorganic phosphate transporter, EC 2.A.20.-.-
   Phosphate [cytosol] + H+ [cytosol] => Phosphate [extracellular space] + H+ [extracellular space]
   Genes: bin79.fa_assembly.RAST.CDS.649 and bin79.fa_assembly.RAST.CDS.649_mRNA

2. phosphate transport in/out via three Na+ symporter, EC 2.A.58.-.-
   Phosphate [extracellular space] + 3 Na+ [extracellular space] => Phosphate [cytosol] + 3 Na+ [cytosol]
   Genes: bin79.fa_assembly.RAST.CDS.260_mRNA and bin79.fa_assembly.RAST.CDS.260

3. iron (II) transport via diffusion (extracellular to periplasm)
   Fe2+ [cytosol] <=> Fe2+ [extracellular space]
   Genes: bin79.fa_assembly.RAST.CDS.1469_mRNA and bin79.fa_assembly.RAST.CDS.1469

4. pyruvate reversible transport via proton symport
   Pyruvate [extracellular space] + H+ [extracellular space] <=> Pyruvate [cytosol] + H+ [cytosol]

5. Ammonia transport via diffusion
   NH3 [extracellular space] <=> NH3 [cytosol]

6. O2 transport via diffusion
   O2 [extracellular space] => O2 [cytosol]

7. CO2 transporter via diffusion
   CO2 [extracellular space] <=> CO2 [cytosol]

8. sulfite transport via diffusion (extracellular to periplasm)
   Sulfite [cytosol] <=> Sulfite [extracellular space]

9. S-adenosylmethionine permease SAM3
   S-Adenosyl-L-methionine [extracellular space] + H+ [extracellular space] => S-Adenosyl-L-methionine [cytosol] + H+ [cytosol]

10. Thiamine transporter
   H+ [extracellular space] + Thiamin [extracellular space] => H+ [cytosol] + Thiamin [cytosol]

11. Transport of a-ketoglutarate, extracellular, EC 2.A.1.6.-
   2-Oxoglutarate [extracellular space] + H+ [extracellular space] => 2-Oxoglutarate [cytosol] + H+ [cytosol]